NAD Metabolism in an organism or community that the file does not name
Subsystem of rsol (cdanielmachado/carveme), a genome-scale metabolic model of an organism or community that the file does not name. It holds 5 reactions and 3 genes.
The model file names no subsystems; reactions are grouped by the subsystem or pathway that their identifiers have in BiGG, VMH, KEGG or MetaCyc, so a group may be only a fragment of its pathway.

1. Nicotinate-mononucleotide adenylyltransferase, EC 6.3.5.1
   ATP + Deamino-NAD+ + L-Glutamine + H2O => AMP + L-Glutamate + H+ + NAD+ + Diphosphate  (cytosol)
   Genes: WP_011002270.1

2. NMN synthetase, EC 2.4.2.12
   H+ + Nicotinamide + 5-Phospho-alpha-D-ribose 1-diphosphate => NMN + Diphosphate  (cytosol)
   Genes: WP_011004134.1

3. Nicotinamide ribonucleotide phosphohydrolase, EC 3.1.3.5
   H2O + NMN => Phosphate + N Ribosylnicotinamide C11H15N2O5  (cytosol)
   Genes: WP_011003138.1

4. Nicotinate D-ribonucleotide synthase (ATP), EC 2.7.1.173
   ATP + Nicotinate D-ribonucleoside => ADP + H+ + Nicotinate D-ribonucleotide  (cytosol)
   Genes: WP_011003138.1

5. 5'-nucleotidase, EC 3.1.3.5
   H2O + Nicotinate D-ribonucleotide => Phosphate + Nicotinate D-ribonucleoside  (cytosol)

Genes: WP_011002270.1, WP_011003138.1, WP_011004134.1